Cardiolipin Biosynthesis CL(18:1(9Z)/18:2(9Z,12Z)/18:1(9Z)/16:0) (SMP0653028)

Organism: Rattus norvegicus
Category: Metabolite Pathway / Metabolic
Propagated by homology from SMP0214825

Summary:
Cardiolipin (CL) is an important component of the inner mitochondrial membrane where it constitutes about 20% of the total lipid composition. It is essential for the optimal function of numerous enzymes that are involved in mitochondrial energy metabolism (Wikipedia). Cardiolipin biosynthesis occurs mainly in the mitochondria, but there also exists an alternative synthesis route for CDP-diacylglycerol that takes place in the endoplasmic reticulum. This second route may supplement this pathway. All membrane-localized enzymes are coloured dark green in the image. First, dihydroxyacetone phosphate (or glycerone phosphate) from glycolysis is used by the cytosolic enzyme glycerol-3-phosphate dehydrogenase [NAD(+)] to synthesize sn-glycerol 3-phosphate. Second, the mitochondrial outer membrane enzyme glycerol-3-phosphate acyltransferase esterifies an acyl-group to the sn-1 position of sn-glycerol 3-phosphate to form 1-acyl-sn-glycerol 3-phosphate (lysophosphatidic acid or LPA). Third, the enzyme 1-acyl-sn-glycerol-3-phosphate acyltransferase converts LPA into phosphatidic acid (PA or 1,2-diacyl-sn-glycerol 3-phosphate) by esterifying an acyl-group to the sn-2 position of the glycerol backbone. PA is then transferred to the inner mitochondrial membrane to continue cardiolipin synthesis. Fourth, magnesium-dependent phosphatidate cytidylyltransferase catalyzes the conversion of PA into CDP-diacylglycerol. Fifth, CDP-diacylglycerol--glycerol-3-phosphate 3-phosphatidyltransferase synthesizes phosphatidylglycerophosphate (PGP). Sixth, phosphatidylglycerophosphatase and protein-tyrosine phosphatase dephosphorylates PGP to form phosphatidylglycerol (PG). Last, cardiolipin synthase catalyzes the synthesis of cardiolipin by transferring a phosphatidyl group from a second CDP-diacylglycerol to PG. It requires a divalent metal cation cofactor.

References:
PMID 15057822, PMID 22673903, PMID 15489334, PMID 15632090